Ubiquinone and other terpenoid-quinone biosynthesis in Plasmodium berghei ANKA
Subsystem of Plasmodium berghei ANKA_GCF_900002375.2.seed (wupeng1998/PEAR), a genome-scale metabolic model of Plasmodium berghei ANKA. It holds 10 reactions and 2 genes.
The model file names no subsystems; reactions are grouped by the subsystem or pathway that their identifiers have in BiGG, VMH, KEGG or MetaCyc, so a group may be only a fragment of its pathway.

- S-Adenosyl-L-methionine + 2-Octaprenyl-3-methyl-5-hydroxy-6-methoxy-1,4-benzoquinone <=> S-Adenosyl-homocysteine + H+ + Ubiquinone-8 in the cytosol. 3-demethylubiquinone-9 3-o-methyltransferase (EC 2.1.1.64), encoded by XP_034420718.1 or XP_034420718.1.
- S-Adenosyl-L-methionine + 2-Octaprenyl-6-hydroxyphenol <=> S-Adenosyl-homocysteine + H+ + 2-Octaprenyl-6-methoxyphenol in the cytosol. S-adenosyl-L-methionine:3-(all-trans-octaprenyl)benzene-1,2-diol 2-O-methyltransferase (EC 2.1.1.222), encoded by XP_034420718.1 or XP_034420718.1.
- 4-Hydroxybenzoate + Solanesyl diphosphate => PPi + H+ + Nonaprenyl-4-hydroxybenzoate in the cytosol. solanesyl-diphosphate:4-hydroxybenzoate nonaprenyltransferase (EC 2.5.1.39), encoded by XP_034419660.1.
- 4-Hydroxybenzoate + Farnesylfarnesylgeraniol => PPi + H+ + 3-Octaprenyl-4-hydroxybenzoate in the cytosol. all-trans-octaprenyl-diphosphate:4-hydroxybenzoate 3-octaprenyltransferase (EC 2.5.1.-, 2.5.1.39), encoded by XP_034419660.1.
- L-Glutamate + p-hydroxyphenylpyruvate => 2-Oxoglutarate + L-Tyrosine in the cytosol. L-Tyrosine:2-oxoglutarate aminotransferase (EC 2.6.1.1, 2.6.1.5, 2.6.1.57), no gene assigned.
- Isochorismate + 2-Oxoglutarate + H+ => CO2 + 2-Succinyl-5-enolpyruvyl-6-hydroxy-3-cyclohexene-1-carboxylate in the cytosol. 2-succinyl-5-enolpyruvyl-6-hydroxy-3-cyclohexene-1-carboxylate synthase (EC 2.2.1.9), no gene assigned.
- 2-Succinyl-5-enolpyruvyl-6-hydroxy-3-cyclohexene-1-carboxylate => SHCHC + Pyruvate in the cytosol. 2-succinyl-6-hydroxy-2,4-cyclohexadiene-1-carboxylate synthase (EC 4.2.99.20), no gene assigned.
- SHCHC => H2O + Succinylbenzoate in the cytosol. (1R,6R)-6-hydroxy-2-succinylcyclohexa-2,4-diene-1-carboxylate hydrolyase (2-succinylbenzoate-forming) (EC 4.2.1.113), no gene assigned.
- Succinylbenzoate + ATP + CoA => PPi + AMP + H+ + Succinylbenzoyl-CoA in the cytosol. O-Succinylbenzoate:CoA ligase (AMP-forming) (EC 6.2.1.26), no gene assigned.
- Chorismate => Isochorismate in the cytosol. Chorismate hydroxymutase (EC 5.4.4.2, 5.4.99.6), no gene assigned.